Propanoate metabolism in Helicobacter pylori Hp H 19
Subsystem of AGORA2 Helicobacter pylori Hp H 19, a genome-scale metabolic model of Helicobacter pylori Hp H 19, version 2.01. It holds 7 reactions and 10 genes.
Reactions are grouped by the subsystem they have in other AGORA2 strains.

1. ATP:branched-chain-fatty-acid 1-phosphotransferase (BFAPT)
   ATP + proton + Isobutyrate, 2-Methylpropanoate <=> 2-Methylpropanoyl phosphate + ADP  (cytoplasm)
   Genes: WP_000909627.1

2. (S)-Methylmalonyl-CoA hydrolase (MMCOAH)
   Water + (S)-methylmalonyl-CoA(5-) <=> Methylmalonate + Coenzyme A + proton  (cytoplasm)
   Genes: AYS47_RS05775

3. 3-Oxopropanoate:NADP+ oxidoreductase (decarboxylating, CoA-acetylating) (MMSAD5)
   Coenzyme A + 3-oxopropanoate + Nicotinamide adenine dinucleotide phosphate <=> proton + Malonyl-CoA + Nicotinamide adenine dinucleotide phosphate - reduced  (cytoplasm)
   Genes: WP_000860867.1 or AYS47_RS06710

4. Malonyl CoA pyruvate carboxytransferase (MALCOAPYRCT)
   Malonyl-CoA + Pyruvate <=> Acetyl-CoA + Oxaloacetate  (cytoplasm)
   Genes: AYS47_RS02770 or WP_001124651.1

5. S 2 Methyl 3 oxopropanoyl CoA pyruvate carboxyltransferase (PYRCT)
   (S)-methylmalonyl-CoA(5-) + Pyruvate <=> Oxaloacetate + Propanoyl-CoA  (cytoplasm)
   Genes: AYS47_RS02770 or WP_001124651.1

6. Phosphate acetyltransferase (PTA2), EC 2.3.1.8
   hydrogenphosphate + Propanoyl-CoA => Coenzyme A + Propanoyl phosphate  (cytoplasm)
   Genes: WP_001191496.1 or AYS47_RS05860

7. Propionate kinase (PPAKr), EC 2.7.2.1
   ADP + Propanoyl phosphate <=> ATP + Propionate  (cytoplasm)
   Genes: AYS47_RS05855 or WP_000404804.1

Genes: WP_000909627.1, AYS47_RS02770, WP_001124651.1, AYS47_RS05775, WP_000860867.1, AYS47_RS06710, AYS47_RS05855, WP_000404804.1, WP_001191496.1, AYS47_RS05860